Fatty acid elongation in Sinorhizobium meliloti 1021
Subsystem of Sinorhizobium_meliloti_1021_SEED_model (Unsaif/metabolic_modelling_advancements), a genome-scale metabolic model of Sinorhizobium meliloti 1021. It holds 18 reactions and 12 genes.
The model file names no subsystems; reactions are grouped by the subsystem or pathway that their identifiers have in BiGG, VMH, KEGG or MetaCyc, so a group may be only a fragment of its pathway.

reaction | equation | compartment | EC | gene rule | PMID
rxn03241_c0: (S)-3-Hydroxytetradecanoyl-CoA hydro-lyase | (S)-3-Hydroxytetradecanoyl-CoA <=> H2O + (2E)-Tetradecenoyl-CoA | cytosol_0 | 4.2.1.74 | smb21633 or smc01806 or smc01669 or smc00976 | -
rxn06510_c0: Lauroyl-CoA:acetyl-CoA C-acyltransferase | Lauroyl-CoA + Acetyl-CoA <=> CoA + 3-Oxotetradecanoyl-CoA | cytosol_0 | 2.3.1.16 | smc00262 or smc02228 or smc00966 | -
rxn06777_c0: (S)-3-Hydroxytetradecanoyl-CoA:NAD+ oxidoreductase | NAD + (S)-3-Hydroxytetradecanoyl-CoA <=> H+ + NADH + 3-Oxotetradecanoyl-CoA | cytosol_0 | 1.1.1.35 | (smc01638 or smc02227) and smc02227 | -
rxn03244_c0: (S)-Hydroxydecanoyl-CoA:NAD+ oxidoreductase | (S)-Hydroxydecanoyl-CoA + NAD <=> H+ + NADH + 3-Oxodecanoyl-CoA | cytosol_0 | 1.1.1.35 | (smc01638 or smc02227) and smc02227 | -
rxn02680_c0: Octanoyl-CoA:acetyl-CoA C-acyltransferase | Octanoyl-CoA + Acetyl-CoA <=> 3-Oxodecanoyl-CoA + CoA | cytosol_0 | 2.3.1.16 | smc00262 or smc02228 or smc00966 | -
rxn03245_c0: (S)-Hydroxydecanoyl-CoA hydro-lyase | (S)-Hydroxydecanoyl-CoA <=> H2O + (2E)-Decenoyl-CoA | cytosol_0 | 4.2.1.74 | smb21633 or smc01806 or smc01669 or smc00976 | -
rxn02911_c0: (S)-3-Hydroxydodecanoyl-CoA hydro-lyase | (S)-3-Hydroxydodecanoyl-CoA <=> (2E)-Dodecenoyl-CoA + H2O | cytosol_0 | 4.2.1.74 | smb21633 or smc01806 or smc01669 or smc00976 | -
rxn03248_c0: Hexanoyl-CoA:acetyl-CoA C-acyltransferase | Hexanoyl-CoA + Acetyl-CoA <=> 3-Oxooctanoyl-CoA + CoA | cytosol_0 | 2.3.1.16 | smc00262 or smc02228 or smc00966 | -
rxn03246_c0: (S)-Hydroxyoctanoyl-CoA:NAD+ oxidoreductase | (S)-Hydroxyoctanoyl-CoA + NAD <=> H+ + NADH + 3-Oxooctanoyl-CoA | cytosol_0 | 1.1.1.35 | (smc01638 or smc02227) and smc02227 | -
rxn03239_c0: (S)-3-Hydroxyhexadecanoyl-CoA:NAD+ oxidoreductase | NAD + (S)-3-Hydroxyhexadecanoyl-CoA <=> H+ + 3-Oxopalmitoyl-CoA + NADH | cytosol_0 | 1.1.1.35 | (smc01638 or smc02227) and smc02227 | -
rxn02804_c0: myristoyl-CoA:acetylCoA C-myristoyltransferase | Myristoyl-CoA + Acetyl-CoA <=> 3-Oxopalmitoyl-CoA + CoA | cytosol_0 | 2.3.1.16 | smc00262 or smc02228 or smc00966 | -
rxn03242_c0: (S)-3-Hydroxydodecanoyl-CoA:NAD+ oxidoreductase | (S)-3-Hydroxydodecanoyl-CoA + NAD <=> H+ + NADH + 3-Oxododecanoyl-CoA | cytosol_0 | 1.1.1.35 | (smc01638 or smc02227) and smc02227 | -
rxn03243_c0: Decanoyl-CoA:acetyl-CoA C-acyltransferase | Decanoyl-CoA + Acetyl-CoA <=> 3-Oxododecanoyl-CoA + CoA | cytosol_0 | 2.3.1.16 | smc00262 or smc02228 or smc00966 | -
rxn03250_c0: (S)-Hydroxyhexanoyl-CoA hydro-lyase | (S)-Hydroxyhexanoyl-CoA <=> H2O + (2E)-Hexenoyl-CoA | cytosol_0 | 4.2.1.74 | smb21633 or smc01806 or smc01669 or smc00976 | -
rxn00874_c0: Acetyl-CoA:acetyl-CoA C-acetyltransferase | Butyryl-CoA + Acetyl-CoA <=> CoA + 3-Oxohexanoyl-CoA | cytosol_0 | 2.3.1.16 | (smc00262 or smc02228 or smc00966) or (smb20589 or smc02228 or smc00966 or sma1450 or smc03879) | -
rxn03249_c0: (S)-Hydroxyhexanoyl-CoA:NAD+ oxidoreductase | NAD + (S)-Hydroxyhexanoyl-CoA <=> H+ + NADH + 3-Oxohexanoyl-CoA | cytosol_0 | 1.1.1.35 | (smc01638 or smc02227) and smc02227 | -
rxn03240_c0: (S)-3-Hydroxyhexadecanoyl-CoA hydro-lyase | (S)-3-Hydroxyhexadecanoyl-CoA <=> (2E)-Hexadecenoyl-CoA + H2O | cytosol_0 | 4.2.1.74 | smb21633 or smc01806 or smc01669 or smc00976 | -
rxn03247_c0: (S)-Hydroxyoctanoyl-CoA hydro-lyase | (S)-Hydroxyoctanoyl-CoA <=> H2O + (2E)-Octenoyl-CoA | cytosol_0 | 4.2.1.74 | smb21633 or smc01806 or smc01669 or smc00976 | -